One subsystem of SRR9206505.asm1 (Gibbons-Lab/2021_microbiome_course_data), a genome-scale metabolic model of an organism or community that the file does not name: 3 reactions and 3 genes.
The model file names no subsystems; reactions are grouped by the subsystem or pathway that their identifiers have in BiGG, VMH, KEGG or MetaCyc, so a group may be only a fragment of its pathway.

1. Geranylgeranyltranstransferase, EC 2.5.1.81
   Geranylgeranyl diphosphate + Isopentenyl diphosphate -> All trans Pentaprenyl diphosphate + Diphosphate  (cytosol)
   Genes: k141_16_124 or k141_66_289

2. Trans pentaprenyltranstransferase, EC 2.5.1.-
   Isopentenyl diphosphate + All trans Pentaprenyl diphosphate -> All trans Hexaprenyl diphosphate + Diphosphate  (cytosol)
   Genes: k141_66_289

3. 2C-methyl-D-erythritol 2,4 cyclodiphosphate dehydratase
   2-C-methyl-D-erythritol 2,4-cyclodiphosphate + NADPH -> 1-hydroxy-2-methyl-2-(E)-butenyl 4-diphosphate + H2O + NADP+  (cytosol)
   Genes: k141_66_78

Genes: k141_16_124, k141_66_289, k141_66_78

Subsystem: Terpenoid backbone biosynthesis